Shewanella_oneidensis_MR-1_SEED_model (yw595/SEED): Pentose phosphate pathway
Organism: Shewanella oneidensis
5 reactions and 4 genes.

- Glyceraldehyde3-phosphate + Sedoheptulose7-phosphate ⇌ ribose-5-phosphate + D-Xylulose5-phosphate in the cytosol. Sedoheptulose-7-phosphate:D-glyceraldehyde-3-phosphate (EC 2.2.1.1), encoded by peg.890.
- D-fructose-6-phosphate + Glyceraldehyde3-phosphate ⇌ D-Xylulose5-phosphate + D-Erythrose4-phosphate in the cytosol. D-Fructose 6-phosphate:D-glyceraldehyde-3-phosphate glycolaldehyde (EC 2.2.1.1), encoded by peg.890.
- D-Ribulose5-phosphate ⇌ D-Xylulose5-phosphate in the cytosol. D-Ribulose-5-phosphate 3-epimerase (EC 5.1.3.1), encoded by peg.283.
- Glyceraldehyde3-phosphate + Sedoheptulose7-phosphate ⇌ D-fructose-6-phosphate + D-Erythrose4-phosphate in the cytosol. Sedoheptulose-7-phosphate:D-glyceraldehyde-3-phosphate (EC 2.2.1.2), encoded by peg.3440.
- NADP + beta-D-Glucose 6-phosphate ⇌ NADPH + H+ + 6-phospho-D-glucono-1-5-lactone in the cytosol. beta-D-Glucose-6-phosphate:NADP+ 1-oxoreductase (EC 1.1.1.49), encoded by peg.2394.

Genes: peg.890, peg.3440, peg.283, peg.2394